beta-alanine biosynthesis I in Nostoc punctiforme
Subsystem of Nostoc-punctiforme (paromita98/RECONSTRUCTION-OF-GENOME-SCALE-METABOLIC-MODEL), a genome-scale metabolic model of Nostoc punctiforme. It holds 7 reactions and 6 genes.

1. Putrescine:oxygen oxidoreductase (deaminating) (rxn00852_c0), EC 1.4.3.22
   H2O + O2 + Putrescine -> H2O2 + NH3 + 4-Aminobutanal  (cytosol)
   Genes: NC_010628_1_6115569_6113656

2. 1H-Imidazole-4-ethanamine:oxygen oxidoreductase (deaminating) (copper-containing) (rxn01550_c0), EC 1.4.3.22
   H2O + O2 + Histamine -> H2O2 + NH3 + Imidazole acetaldehyde  (cytosol)
   Genes: NC_010628_1_6115569_6113656

3. Tryptamine:oxygen oxidoreductase(deaminating)(flavin-containing) (rxn01564_c0), EC 1.4.3.22
   H2O + O2 + Tryptamine -> H2O2 + NH3 + Indoleacetaldehyde  (cytosol)
   Genes: NC_010628_1_6115569_6113656

4. p-cumic alcohol:NAD+ oxidoreductase (rxn01867_c0), EC 1.2.1.8
   H2O + Betaine aldehyde + NAD -> 2 H+ + NADH + BET  (cytosol)
   Genes: NC_010628_1_1438448_1439881 or NC_010628_1_2493566_2492061 or NC_010628_1_5750444_5749089 or NC_010628_1_6292735_6291233 or NC_010628_1_6551287_6552795

5. p-Cumic alcohol:NADP+ oxidoreductase (rxn01868_c0), EC 1.2.1.8
   H2O + Betaine aldehyde + NADP <-> 2 H+ + NADPH + BET  (cytosol)
   Genes: NC_010628_1_1438448_1439881 or NC_010628_1_2493566_2492061 or NC_010628_1_5750444_5749089 or NC_010628_1_6292735_6291233 or NC_010628_1_6551287_6552795

6. primary-amine oxidase (rxn02250_c0), EC 1.4.3.22
   H2O + O2 + 1,3-Propanediamine -> H2O2 + NH3 + 3-Aminopropanal  (cytosol)
   Genes: NC_010628_1_6115569_6113656

7. rxn03639 (rxn03639_c0), EC 1.4.3.22
   H2O + O2 + N-Methylputrescine -> H2O2 + NH3 + 4-Methylaminobutanal  (cytosol)
   Genes: NC_010628_1_6115569_6113656